One subsystem of Nostoc-punctiforme (paromita98/RECONSTRUCTION-OF-GENOME-SCALE-METABOLIC-MODEL), a genome-scale metabolic model of Nostoc punctiforme: 17 reactions and 2 genes.

1. Ethanol:NAD+ oxidoreductase, EC 1.1.1.1
   NAD + Ethanol ⇌ H+ + NADH + Acetaldehyde  (cytosol)
   Genes: NC_010628_1_7714506_7713340

2. Glycerol:NAD+ oxidoreductase, EC 1.1.1.1
   NAD + Glycerol ⇌ H+ + NADH + D-Glyceraldehyde  (cytosol)
   Genes: NC_010628_1_2990710_2989949 or NC_010628_1_7714506_7713340

3. Retinol:NAD+ oxidoreductase, EC 1.1.1.1
   NAD + Retinol ⇌ H+ + NADH + Retinal  (cytosol)
   Genes: NC_010628_1_7714506_7713340

4. Propane-1,3-diol:NAD+ 1-oxidoreductase, EC 1.1.1.1
   H+ + NADH + Propanal ⇌ NAD + Optal  (cytosol)
   Genes: NC_010628_1_7714506_7713340

5. Phenylethylalcohol:NAD+ oxidoreductase, EC 1.1.1.1
   NAD + 2-phenylethanol ⇌ H+ + NADH + alpha-Tolualdehyde  (cytosol)
   Genes: NC_010628_1_7714506_7713340

6. 4-Hydroxyphenylethanol:NAD+ oxidoreductase, EC 1.1.1.1
   NAD + Tyrosol ⇌ H+ + NADH + 4-Hydroxyphenylacetaldehyde  (cytosol)
   Genes: NC_010628_1_7714506_7713340

7. rxn03282, EC 1.1.1.1
   NAD + 5beta-Cholestane-3alpha,7alpha,26-triol ⇌ H+ + NADH + 3alpha,7alpha-Dihydroxy-5beta-cholestan-26-al  (cytosol)
   Genes: NC_010628_1_7714506_7713340

8. 3,4-Dihydroxyphenylethyleneglycol:NAD+ oxidoreductase, EC 1.1.1.1
   NAD + 3,4-Dihydroxyphenylethyleneglycol ⇌ H+ + NADH + 3,4-Dihydroxymandelaldehyde  (cytosol)
   Genes: NC_010628_1_7714506_7713340

9. 3-Methylbutanol:NAD(P) oxidoreductase, EC 1.1.1.1
   NAD + Isoamyl alcohol ⇌ H+ + NADH + 3-Methylbutanal  (cytosol)
   Genes: NC_010628_1_7714506_7713340

10. 1-hydroxymethylnaphthalene:NAD+ oxidoreductase, EC 1.1.1.1
   NAD + 1-Naphthalenemethanol ⇌ H+ + NADH + 1-Naphthaldehyde  (cytosol)
   Genes: NC_010628_1_7714506_7713340

11. (2-naphthyl)methanol:NAD+ oxidoreductase, EC 1.1.1.1
   NAD + (2-Naphthyl)methanol ⇌ H+ + NADH + 2-Naphthaldehyde  (cytosol)
   Genes: NC_010628_1_7714506_7713340

12. Trichloroethanol:NAD+ oxidoreductase, EC 1.1.1.1
   H+ + NADH + Chloral hydrate → H2O + NAD + Trichloroethanol  (cytosol)
   Genes: NC_010628_1_7714506_7713340

13. alcophosphamide:NAD+ oxidoreductase, EC 1.1.1.1
   H+ + NADH + Aldophosphamide ⇌ NAD + Alcophosphamide  (cytosol)
   Genes: NC_010628_1_7714506_7713340

14. 2-phenyl-1,3-propanediol monocarbamate:NAD+ oxidoreductase, EC 1.1.1.1
   NAD + 2-Phenyl-1,3-propanediol monocarbamate ⇌ H+ + NADH + 3-Carbamoyl-2-phenylpropionaldehyde  (cytosol)
   Genes: NC_010628_1_7714506_7713340

15. 4-hydroxy-5-phenyltetrahydro-1,3-oxazin-2-one:NAD+ oxidoreductase, EC 1.1.1.1
   NAD + 4-Hydroxy-5-phenyltetrahydro-1,3-oxazin-2-one ⇌ H+ + NADH + 5-Phenyl-1,3-oxazinane-2,4-dione  (cytosol)
   Genes: NC_010628_1_7714506_7713340

16. trans-3-Chloro-2-propene-1-ol:NAD+ oxidoreductase, EC 1.1.1.1
   NAD + trans-3-Chloro-2-propene-1-ol ⇌ H+ + NADH + 3-Chloroallyl aldehyde  (cytosol)
   Genes: NC_010628_1_7714506_7713340

17. cis-3-Chloro-2-propene-1-ol:NAD+ oxidoreductase, EC 1.1.1.1
   NAD + cis-3-Chloro-2-propene-1-ol ⇌ H+ + NADH + cis-3-Chloroallyl aldehyde  (cytosol)
   Genes: NC_010628_1_7714506_7713340

Genes: NC_010628_1_7714506_7713340, NC_010628_1_2990710_2989949

Subsystem: pyruvate fermentation to ethanol I